Pathway: Sulfur metabolism - Sphingobacterium sp. B29
KEGG pathway sphn00920
Organism: Sphingobacterium sp. B29 (Prokaryotes > Bacteria > Bacteroidota > Sphingobacterium)
The steps and any description are KEGG's general ones. This genome's genes are matched to them by orthology.
Class: Metabolism > Energy metabolism

[Cysteine biosynthesis, serine => cysteine (module M00021, complete in this genome)]
(1) L-Serine => O-Acetyl-L-serine. L-Serine + Acetyl-CoA <=> O-Acetyl-L-serine + CoA (R00586, EC 2.3.1.30). Catalysed by serine O-acetyltransferase: BV902_06410.
(2) O-Acetyl-L-serine + Hydrogen sulfide => L-Cysteine. O-Acetyl-L-serine + Hydrogen sulfide <=> L-Cysteine + Acetate (R00897, EC 2.5.1.47). Catalysed by cysteine synthase: BV902_11225.

[Further reactions]
* Sulfate <=> Adenylyl sulfate. ATP + Sulfate <=> Diphosphate + Adenylyl sulfate (R00529, EC 2.7.7.4). Catalysed by sulfate adenylyltransferase subunit 1: BV902_14860; sulfate adenylyltransferase subunit 2: BV902_14865.
* Sulfite <=> Hydrogen sulfide. Hydrogen sulfide + 3 NADP+ + 3 H2O <=> Sulfite + 3 NADPH + 3 H+ (R00858, EC 1.8.1.2). Catalysed by sulfite reductase (NADPH) flavoprotein alpha-component: BV902_20020.
* Thiosulfate => Tetrathionate. 2 Thiosulfate + 2 Ferricytochrome c <=> Tetrathionate + 2 Ferrocytochrome c (R00029, EC 1.8.2.2). Catalysed by thiosulfate dehydrogenase: BV902_05595.
* 3'-Phosphoadenylyl sulfate => Adenylyl sulfate. 3'-Phosphoadenylyl sulfate + H2O <=> Adenylyl sulfate + Orthophosphate (R00508, EC 3.1.3.7). Catalysed by bifunctional oligoribonuclease and PAP phosphatase NrnA: BV902_24880.
* Thiosulfate => Sulfite. Thiosulfate + Cyanide ion <=> Sulfite + Thiocyanate (R01931, EC 2.8.1.1). Catalysed by thiosulfate/3-mercaptopyruvate sulfurtransferase: BV902_06930.
* L-Homoserine => O-Succinyl-L-homoserine. Succinyl-CoA + L-Homoserine <=> CoA + O-Succinyl-L-homoserine (R01777, EC 2.3.1.46). Catalysed by homoserine O-acetyltransferase/O-succinyltransferase: BV902_18345; homoserine O-succinyltransferase/O-acetyltransferase: BV902_15245.

[Modules complete in this genome]
* Cysteine biosynthesis, serine => cysteine (M00021)
